One subsystem of Model Exported from COBRA Toolbox (hongzhonglu/yeast_GEM_multi_omics_analysis), a genome-scale metabolic model of Saccharomyces cerevisiae S288C: 17 reactions and 7 genes.

- ceramide-1 (C24) + H+ + NADPH + oxygen -> ceramide-2 (C24) + H2O + NADP(+) in the cytoplasm. ceramide-1 hydroxylase (24C), encoded by SUR2.
- ceramide-2 (C24) + H+ + NADPH + oxygen -> ceramide-3 (C24) + H2O + NADP(+) in the cytoplasm. ceramide-3 synthase (24C), encoded by SCS7.
- ceramide-3 (C24) + H+ + NADPH + oxygen -> ceramide-4 (C24) + H2O + NADP(+) in the cytoplasm. ceramide-4 synthase (24C), encoded by SCS7.
- ceramide-2 (C24) + H2O -> lignoceric acid + phytosphingosine in the cytoplasm. dihydroceramidase, encoded by YDC1. model.S(611,299) curated (PR #222)
- lignoceric acid + sphinganine <-> ceramide-1 (C24) + H2O in the cytoplasm. dihydroceramidase, encoded by YDC1. model.S(611,297) curated (PR #222)
- ceramide-1 (C24) + H+ + NADPH + oxygen -> ceramide-2' (C24) + H2O + NADP(+) in the cytoplasm. ceramide-1 hydroxylase (24C), encoded by SCS7.
- ATP + phytosphingosine -> ADP + H+ + phytosphingosine 1-phosphate in the cytoplasm. sphingolipid long chain base kinase (phytosphingosine), encoded by LCB5 or LCB4.
- H2O + phytosphingosine 1-phosphate -> phosphate + phytosphingosine in the cytoplasm. sphingoid base-phosphate phosphatase (phytosphingosine 1-phosphate), encoded by LCB3 or YSR3.
- ceramide-1 (C26) + H+ + NADPH + oxygen -> ceramide-2 (C26) + H2O + NADP(+) in the cytoplasm. ceramide-1 hydroxylase (26C), encoded by SUR2.
- ceramide-2 (C26) + H+ + NADPH + oxygen -> ceramide-3 (C26) + H2O + NADP(+) in the cytoplasm. ceramide-3 synthase (26C), encoded by SCS7.
- ceramide-3 (C26) + H+ + NADPH + oxygen -> ceramide-4 (C26) + H2O + NADP(+) in the cytoplasm. ceramide-4 synthase (26C), encoded by SCS7.
- ceramide-2 (C26) + H2O -> cerotic acid + phytosphingosine in the cytoplasm. dihydroceramidase, encoded by YDC1. model.S(611,300) curated (PR #222)
- cerotic acid + sphinganine <-> ceramide-1 (C26) + H2O in the cytoplasm. dihydroceramidase, encoded by YDC1. model.S(611,298) curated (PR #222)
- ceramide-1 (C26) + H+ + NADPH + oxygen -> ceramide-2' (C26) + H2O + NADP(+) in the cytoplasm. ceramide-1 hydroxylase (26C), encoded by SCS7.
- H+ + NADPH + oxygen + sphinganine -> H2O + NADP(+) + phytosphingosine in the cytoplasm. phytosphingosine synthesis, encoded by SUR2. MetaNetX ID curated (PR #220) | alternative MetaNetX ID MNXR110321 (PR #220)
- H2O + sphinganine 1-phosphate -> phosphate + sphinganine in the cytoplasm. sphingoid base-phosphate phosphatase (sphinganine 1-phosphatase), encoded by LCB3 or YSR3.
- ATP + sphinganine -> ADP + H+ + sphinganine 1-phosphate in the cytoplasm. sphingolipid long chain base kinase (sphinganine), encoded by LCB5 or LCB4.

Genes: SUR2, SCS7, YDC1, LCB3, YSR3, LCB5, LCB4

Subsystem: Sphingolipid metabolism